AGORA2 Escherichia coli 1357: Citric acid cycle
Organism: Escherichia coli 1357
25 reactions and 33 genes.

reaction | equation | compartment | EC | gene rule | PMID
ACONTa: aconitase (half-reaction A, Citrate hydro-lyase) | Citrate ⇌ cis-Aconitate + H2O | cytosol | 4.2.1.3 | ECOK1357_RS01615 or (ECOK1357_RS19620 and ECOK1357_RS19620) | -
ACONTb: aconitase (half-reaction B, Isocitrate hydro-lyase) | cis-Aconitate + H2O ⇌ Isocitrate | cytosol | 4.2.1.3 | ECOK1357_RS01615 or (ECOK1357_RS19620 and ECOK1357_RS19620) | -
ICDHxi: isocitrate dehydrogenase NAD irreversible | Isocitrate + NAD+ → 2-Oxoglutarate + CO2 + NADH | cytosol | - | - | -
r0163c: 2-oxoglutarate dehydrogenase | 2-Oxoglutarate + H+ + Thiamine diphosphate → 3-Carboxy-1-hydroxypropyl-ThPP + CO2 | cytosol | 1.2.4.2 | 670905.3.1546_12.peg or 670905.3.1547_11.peg or 670905.3.4804_13.peg | -
3CARLPDH: 3-Carboxy-1-hydroxypropyl-ThPP:lipoamide | 3-Carboxy-1-hydroxypropyl-ThPP + lipoamide ⇌ S-Succinyldihydrolipoamide + Thiamine diphosphate | cytosol | 1.2.4.2 | 670905.3.1546_12.peg or 670905.3.1547_11.peg or 670905.3.4804_13.peg | -
ICDHy: Isocitrate Dehydrogenase (NADP) | Isocitrate + NADP+ → 2-Oxoglutarate + CO2 + NADPH | cytosol | 1.1.1.42 | 670905.3.1030_7.peg | -
ICL: Isocitrate lyase | Isocitrate → glyoxylate + Succinate | cytosol | 4.1.3.1 | 670905.3.4295_41.peg | -
SUCD1i: succinate dehydrogenase | FAD + Succinate → FADH2 + Fumarate | cytosol | - | - | -
FRD2: fumarate reductase | Fumarate + Menaquinol 8 → Menaquinone 8 + Succinate | cytosol | 1.3.99.1 | 670905.3.4442_26.peg or 670905.3.4443_24.peg | -
MDH3: Malate dehydrogenase (menaquinone 8 as acceptor) | L-malate + Menaquinone 8 → Menaquinol 8 + Oxaloacetate | cytosol | 1.1.5.4 | 670905.3.2381_40.peg | -
MDH: Malate Dehydrogenase | L-malate + NAD+ ⇌ H+ + NADH + Oxaloacetate | cytosol | 1.1.1.299, 1.1.1.37 | 670905.3.1475_38.peg or 670905.3.3520_38.peg | -
OAASr: Oxaloacetate synthase, reversible | Citrate + CoA + H+ ⇌ Acetyl-CoA + H2O + Oxaloacetate | cytosol | 2.3.3.1, 2.3.3.3, 4.1.3.7 | 670905.3.1553.peg | -
PPCK: phosphoenolpyruvate carboxykinase | ATP + Oxaloacetate → ADP + CO2 + Phosphoenolpyruvate | cytosol | 4.1.1.49 | - | -
SUCDimq: succinate dehydrogenase (irreversible) (menaquinone8) | Menaquinone 8 + Succinate → Fumarate + Menaquinol 8 | cytosol | - | 670905.3.1550_33.peg or 670905.3.1551_29.peg | -
FRD3: fumarate reductase | 2-Demethylmenaquinol 8 + Fumarate → 2-Demethylmenaquinone 8 + Succinate | cytosol | 1.3.99.1 | 670905.3.4442_26.peg or 670905.3.4443_24.peg | -
SUCDi: succinate dehydrogenase (irreversible) | Ubiquinone-8 + Succinate → Fumarate + Ubiquinol-8 | cytosol | 1.3.5.2 | 670905.3.1550_33.peg or 670905.3.1551_29.peg | -
FRD7: fumarate reductase | Fumarate + Ubiquinol-8 → Ubiquinone-8 + Succinate | cytosol | 1.3.99.1 | - | -
SUCOAS: succinyl-CoA synthetase (ADP-forming) | ATP + CoA + Succinate ⇌ ADP + phosphate + Succinyl-CoA | cytosol | 6.2.1.5 | 670905.3.1544_20.peg or 670905.3.1545_21.peg | -
r0556ci: succinyl-CoA:enzyme N6-(dihydrolipoyl)lysine S-succinyltransferase, irreversible | dihydrolipoamide + Succinyl-CoA → S-Succinyldihydrolipoamide + CoA | cytosol | - | 670905.3.1546_12.peg or 670905.3.1547_11.peg or 670905.3.4804_13.peg | -
FUM: Fumarase | Fumarate + H2O ⇌ L-malate | cytosol | 4.2.1.2 | 670905.3.4409_34.peg or 670905.3.4427_36.peg or 670905.3.558_34.peg or 670905.3.559_36.peg | -
MALFADOi: (S)-Malate:FAD oxidoreductase, irreversible | FAD + L-malate → FADH2 + Oxaloacetate | cytosol | - | ECOK1357_RS12815 | -
MDH2: Malate dehydrogenase (ubiquinone 8 as acceptor) | L-malate + Ubiquinone-8 → Oxaloacetate + Ubiquinol-8 | cytosol | 1.1.5.4 | 670905.3.2381_40.peg | -
ME1: malic enzyme (NAD) | L-malate + NAD+ → CO2 + NADH + Pyruvate | cytosol | 1.1.1.38 | ECOK1357_RS20450 | -
CITL: Citrate Lyase | Citrate → Acetate + Oxaloacetate | cytosol | 4.1.3.6 | ECOK1357_RS16160 or ECOK1357_RS16155 or ECOK1357_RS16165 | -
SUCD4: succinate dehyrdogenase | FADH2 + Ubiquinone-8 ⇌ FAD + Ubiquinol-8 | cytosol | 1.3.99.1 | ((ECOK1357_RS16645 or ECOK1357_RS03060 or ECOK1357_RS03305) and (ECOK1357_RS03310 or ECOK1357_RS16650)) or ECOK1357_RS0124685 or ECOK1357_RS16640 | -

Genes: 670905.3.1546_12.peg, 670905.3.1547_11.peg, 670905.3.4804_13.peg, ECOK1357_RS01615, ECOK1357_RS19620, ECOK1357_RS16160, ECOK1357_RS16155, ECOK1357_RS16165, 670905.3.4442_26.peg, 670905.3.4443_24.peg, 670905.3.4409_34.peg, 670905.3.4427_36.peg, 670905.3.558_34.peg, 670905.3.559_36.peg, 670905.3.1030_7.peg, 670905.3.4295_41.peg, ECOK1357_RS12815, 670905.3.1475_38.peg, 670905.3.3520_38.peg, 670905.3.2381_40.peg, ECOK1357_RS20450, 670905.3.1553.peg, ECOK1357_RS16645, ECOK1357_RS03060, ECOK1357_RS03305, ECOK1357_RS03310, ECOK1357_RS16650, ECOK1357_RS0124685, ECOK1357_RS16640, 670905.3.1550_33.peg, 670905.3.1551_29.peg, 670905.3.1544_20.peg, 670905.3.1545_21.peg